Genome-scale model of Yarrowia lipolytica W29 (yhong075-sketch/iyali26_gem), a genome-scale metabolic model of Yarrowia lipolytica: subsystems with one or two reactions

1. ATPase, cytosolic, EC 3.6.1.5, 7.1.2.1
   H2O [cytoplasm] + ATP [cytoplasm] + H+_p+1 [cytoplasm] -> phosphate [cytoplasm] + ADP [cytoplasm] + H+_p+1 [extracellular]
   Genes: YALI1_B28659g
Subsystem: Maintenance

1. diphthine synthase, EC 2.1.1.98, 2.1.1.314
   S-adenosyl-L-methionine + 2-(3-amino-3-carboxypropyl)-L-histidine -> S-adenosyl-L-homocysteine + 2-[3-carboxy-3-(methylammonio)propyl]-L-histidine  (cytoplasm)
   Genes: COBRAProtein286
Subsystem: Diphtamide biosynthesis

1. itaconate-CoA ligase (ADP-forming), EC 6.2.1.5
   ATP + coenzyme A + itaconate <-> phosphate + ADP + itaconyl-CoA  (mitochondria)
   Genes: YALI1_D05873g and COBRAProtein458
Subsystem: C5-branched dibasic acid metabolism

1. methionine synthase, EC 2.1.1.13
   5-methyltetrahydrofolate + L-homocysteine -> L-methionine + THF  (cytoplasm)
   Genes: COBRAProtein64
Subsystem: Cysteine and methionine metabolism, one carbon pool by folate

1. sedoheptulose 1,7-bisphosphate D-glyceraldehyde-3-phosphate-lyase, EC 4.1.2.13, 4.1.2.-
   sedoheptulose 1,7-bisphosphate <-> D-erythrose 4-phosphate + dihydroxyacetone phosphate + 2 H+_p+1  (cytoplasm)
   Genes: COBRAProtein267
Subsystem: Carbon metabolism

1. taurine dioxygenase, EC 1.14.11.17
   2-oxoglutarate + oxygen + taurine + H+_p+1 -> carbon dioxide + succinate + sulphite + aminoacetaldehyde  (cytoplasm)
   Genes: YALI1_F30034g
Subsystem: Taurine and hypotaurine metabolism

1. all-trans-nonaprenyl-diphosphate synthase (four-IPP lump), EC 2.5.1.-, 2.5.1.85
   4 isopentenyl diphosphate + pentaprenyl diphosphate -> 4 diphosphate + nonaprenyl diphosphate  (mitochondria)
   Genes: COBRAProtein644
Subsystem: Polyprenyl biosynthesis

1. V-ATPase, Golgi
   2 H+_p+1 [cytoplasm] + H2O [cytoplasm] + ATP [cytoplasm] -> phosphate [cytoplasm] + ADP [cytoplasm] + 2 H+_p+1 [Golgi apparatus]
   Genes: (COBRAProtein664 and COBRAProtein668 and YALI1_D00581g and COBRAProtein666 and COBRAProtein663 and YALI1_F20965g and COBRAProtein669 and YALI1_F31854g and YALI1_F21690g and YALI1_E37063g and YALI1_E32332g and COBRAProtein667) or (YALI1_F38820g and YALI1_F13017g)
2. V-ATPase, vacuole
   2 H+_p+1 [cytoplasm] + H2O [cytoplasm] + ATP [cytoplasm] -> phosphate [cytoplasm] + ADP [cytoplasm] + 2 H+_p+1 [vacuole]
   Genes: (COBRAProtein664 and COBRAProtein668 and YALI1_D00581g and COBRAProtein666 and COBRAProtein663 and YALI1_F20965g and COBRAProtein669 and YALI1_F31854g and YALI1_F21690g and YALI1_E37063g and YALI1_E32332g and COBRAProtein667) or (YALI1_F38820g and YALI1_F13017g) Closed in the default model.
Subsystem: ATPase

1. palmitoyl-CoA desaturase (n-C16:0CoA - n-C16:1CoA), ER membrane, EC 1.14.19.1
   palmitoyl-CoA + oxygen + NADH -> palmitoleoyl-CoA + 2 H2O + NAD  (endosomal membrane)
   Genes: YALI1_C07638g
2. stearoyl-CoA desaturase (n-C18:0CoA - n-C18:1CoA), ER membrane, EC 1.14.19.1
   stearoyl-CoA + oxygen + NADH -> oleoyl-CoA + 2 H2O + NAD  (endosomal membrane)
   Genes: YALI1_C07638g
Subsystem: Fatty acid desaturation

1. 1-phosphatidyl-1D-myo-inositol transport, ER membrane-nucleus
   1-phosphatidyl-1D-myo-inositol [endosomal membrane] <-> 1-phosphatidyl-1D-myo-inositol [nucleus]
Subsystem: Transport, ER membrane to nucleus

1. Salicin 6-phosphate glucohydrolase, EC 3.2.1.86
   H2O + Salicin-6-phosphate + 2 H+_p+1 -> D-glucose 6-phosphate + Salicyl alcohol  (cytoplasm)
Subsystem: Carbohydrate metabolism

1. L-histidine transport
   L-histidine [cytoplasm] -> L-histidine [vacuole]
   Genes: YALI1_F35690g or YALI1_D29523g or YALI1_E21478g
2. L-lysine transport
   L-lysine [cytoplasm] -> L-lysine [vacuole]
   Genes: YALI1_F35690g or YALI1_D29523g or YALI1_E21478g
Subsystem: Transport, vacuolar

1. UDP-N-acetyl-alpha-D-glucosamine transport
   UDP-N-acetyl-D-glucosamine [endoplasmic reticulum] <-> UDP-N-acetyl-D-glucosamine [cytoplasm]
Subsystem: Transport, Endoplasmic reticulum

1. iron (II) transport
   iron_Fe [extracellular] -> iron_Fe [cytoplasm]
   Genes: (YALI1_D09277g and YALI1_D09308g) or (YALI1_D08684g and YALI1_D08564g)
2. Decanedioate extracellular transport
   Decanedioate [cytoplasm] -> Decanedioate [extracellular]
Subsystem: Transport, Extracellular

1. nitrilase, EC 3.5.5.1
   2 H2O + Indole 3 acetonitrile -> ammonium + indole-3-acetate  (cytoplasm)
   Genes: YALI1_B09367g or YALI1_F36733g
Subsystem: Nitrogen Metabolism

1. nitrilase, EC 3.5.5.1
   2 H2O + alpha_Aminopropiononitrile -> ammonium + L-alanine  (cytoplasm)
   Genes: YALI1_B09367g or YALI1_F36733g
2. nitrilase, EC 3.5.5.1
   2 H2O + gamma Amino gamma cyanobutanoate -> ammonium + L-glutamate  (cytoplasm)
   Genes: YALI1_B09367g or YALI1_F36733g
Subsystem: Other Amino Acid Metabolism

1. amidase, EC 3.5.1.4, 3.5.1.11
   H2O + 2 -> ammonium + Phenylacetic_acid  (cytoplasm)
   Genes: COBRAProtein165
2. amidase, EC 3.5.1.4, 3.5.1.11
   H2O + Indole 3 acetamide -> ammonium + indole-3-acetate  (cytoplasm)
   Genes: COBRAProtein165
Subsystem: Tyrosine Tryptophan and Phenylalanine Metabolism

1. Dodecanedioate peroxisomal transport
   Dodecanedioate [cytoplasm] -> Dodecanedioate [extracellular]
2. Hexadecanedioate peroxisomal transport
   Hexadecanedioate [cytoplasm] -> Hexadecanedioate [extracellular]
Subsystem: Transport, Peroxisomal

1. acetyl CoA synthetase, EC 6.2.1.1
   coenzyme A + ATP + Acetate + H+_p+1 -> acetyl-CoA + AMP + diphosphate  (peroxisome)
   Genes: YALI1_F08845g
Subsystem: Pyruvate Metabolism

1. D-Limonene synthase
   geranyl diphosphate -> D-Limonene  (cytoplasm)
Subsystem: D-Limonene synthase

1. D-Limonene transport
   D-Limonene [cytoplasm] <-> D-Limonene [extracellular]
2. 3-dehydroshikimate transport
   3-dehydroshikimate [cytoplasm] <-> 3-dehydroshikimate [extracellular] + H+_p+1 [cytoplasm]
Subsystem: Transport